Pathway: Metabolic pathways - Psychroserpens ponticola (part 2 of 6)
KEGG pathway ppon01100
Organism: Psychroserpens ponticola (Prokaryotes > Bacteria > Bacteroidota > Psychroserpens)
Derived from the reference map by orthology, which does not show that the pathway is active here.

Deoxyribonucleotide biosynthesis, ADP/GDP/CDP/UDP => dATP/dGTP/dCTP/dUTP (module M00053, complete in this genome):
Step 1: ADP <=> dADP. dADP + Thioredoxin disulfide + H2O <=> Thioredoxin + ADP (R02017, EC 1.17.4.1). Catalysed by ribonucleoside-diphosphate reductase alpha chain: MUN68_000375; ribonucleoside-diphosphate reductase beta chain: MUN68_000380.
Step 2: dADP <=> dATP. ATP + dADP <=> ADP + dATP (R01137, EC 2.7.4.6). Catalysed by nucleoside-diphosphate kinase: MUN68_011690.
Step 3: New starting compound: GDP <=> dGDP. dGDP + Thioredoxin disulfide + H2O <=> GDP + Thioredoxin (R02019, EC 1.17.4.1). Catalysed by ribonucleoside-diphosphate reductase alpha chain: MUN68_000375; ribonucleoside-diphosphate reductase beta chain: MUN68_000380.
Step 4: dGDP <=> dGTP. ATP + dGDP <=> ADP + dGTP (R01857, EC 2.7.4.6). Catalysed by nucleoside-diphosphate kinase: MUN68_011690.
Step 5: New starting compound: CDP <=> dCDP. dCDP + Thioredoxin disulfide + H2O <=> Thioredoxin + CDP (R02024, EC 1.17.4.1). Catalysed by ribonucleoside-diphosphate reductase alpha chain: MUN68_000375; ribonucleoside-diphosphate reductase beta chain: MUN68_000380.
Step 6: dCDP <=> dCTP. ATP + dCDP <=> ADP + dCTP (R02326, EC 2.7.4.6). Catalysed by nucleoside-diphosphate kinase: MUN68_011690.
Step 7: New starting compound: UDP <=> dUDP. dUDP + Thioredoxin disulfide + H2O <=> Thioredoxin + UDP (R02018, EC 1.17.4.1). Catalysed by ribonucleoside-diphosphate reductase alpha chain: MUN68_000375; ribonucleoside-diphosphate reductase beta chain: MUN68_000380.
Step 8: dUDP <=> dUTP. ATP + dUDP <=> ADP + dUTP (R02331, EC 2.7.4.6). Catalysed by nucleoside-diphosphate kinase: MUN68_011690.

Tryptophan biosynthesis, chorismate => tryptophan (module M00023, complete in this genome):
Step 1: Chorismate <=> Anthranilate. Chorismate + Ammonia <=> Anthranilate + Pyruvate + H2O (R00985, EC 4.1.3.27). Catalysed by anthranilate synthase component I: MUN68_012645; anthranilate synthase component II: MUN68_012650. Alternatively: Chorismate + L-Glutamine <=> Anthranilate + Pyruvate + L-Glutamate (R00986, EC 4.1.3.27). Catalysed by anthranilate synthase component I: MUN68_012645; anthranilate synthase component II: MUN68_012650.
Step 2: Anthranilate <=> N-(5-Phospho-D-ribosyl)anthranilate. N-(5-Phospho-D-ribosyl)anthranilate + Diphosphate <=> Anthranilate + 5-Phospho-alpha-D-ribose 1-diphosphate (R01073, EC 2.4.2.18). Catalysed by anthranilate phosphoribosyltransferase: trpD (MUN68_012655).
Step 3: N-(5-Phospho-D-ribosyl)anthranilate <=> 1-(2-Carboxyphenylamino)-1-deoxy-D-ribulose 5-phosphate (R03509, EC 5.3.1.24). Catalysed by phosphoribosylanthranilate isomerase: MUN68_012665.
Step 4: 1-(2-Carboxyphenylamino)-1-deoxy-D-ribulose 5-phosphate <=> Indoleglycerol phosphate. 1-(2-Carboxyphenylamino)-1-deoxy-D-ribulose 5-phosphate <=> Indoleglycerol phosphate + CO2 + H2O (R03508, EC 4.1.1.48). Catalysed by indole-3-glycerol phosphate synthase: trpC (MUN68_012660).
Step 5: Indoleglycerol phosphate <=> L-Tryptophan. L-Serine + Indoleglycerol phosphate <=> L-Tryptophan + D-Glyceraldehyde 3-phosphate + H2O (R02722, EC 4.2.1.20). Catalysed by tryptophan synthase alpha chain: trpA (MUN68_012675); tryptophan synthase beta chain: trpB (MUN68_012670).

Pyrimidine degradation, uracil => beta-alanine, thymine => 3-aminoisobutanoate (module M00046, complete in this genome):
Step 1: Uracil <=> 5,6-Dihydrouracil. 5,6-Dihydrouracil + NAD+ <=> Uracil + NADH + H+ (R00977, EC 1.3.1.1). Catalysed by dihydropyrimidine dehydrogenase (NAD+) subunit PreT: MUN68_010135; dihydropyrimidine dehydrogenase (NAD+) subunit PreA: preA (MUN68_010130).
Step 2: 5,6-Dihydrouracil <=> 3-Ureidopropionate. 5,6-Dihydrouracil + H2O <=> 3-Ureidopropionate (R02269, EC 3.5.2.2). Catalysed by dihydropyrimidinase: hydA (MUN68_010150).
Step 3: 3-Ureidopropionate <=> beta-Alanine. 3-Ureidopropionate + H2O <=> beta-Alanine + CO2 + Ammonia (R00905, EC 3.5.1.6). Catalysed by beta-ureidopropionase: MUN68_010145.
Step 4: New starting compound: Thymine <=> (R)-5,6-Dihydrothymine. (R)-5,6-Dihydrothymine + NAD+ <=> Thymine + NADH + H+ (R11026, EC 1.3.1.1). Catalysed by dihydropyrimidine dehydrogenase (NAD+) subunit PreT: MUN68_010135; dihydropyrimidine dehydrogenase (NAD+) subunit PreA: preA.
Step 5: (R)-5,6-Dihydrothymine <=> (R)-3-Ureidoisobutyrate. (R)-5,6-Dihydrothymine + H2O <=> (R)-3-Ureidoisobutyrate (R03055, EC 3.5.2.2). Catalysed by dihydropyrimidinase: hydA.
Step 6: (R)-3-Ureidoisobutyrate <=> (R)-3-Amino-2-methylpropanoate. (R)-3-Ureidoisobutyrate + H2O <=> (R)-3-Amino-2-methylpropanoate + CO2 + Ammonia (R04666, EC 3.5.1.6). Catalysed by beta-ureidopropionase: MUN68_010145.

Threonine biosynthesis, aspartate => homoserine => threonine (module M00018, complete in this genome):
Step 1: L-Aspartate <=> 4-Phospho-L-aspartate. Reaction R00480 (MUN68_000060, thrA), as in step 1 of module M00527.
Step 2: 4-Phospho-L-aspartate <=> L-Aspartate 4-semialdehyde. Reaction R02291 (MUN68_017145), as in step 2 of module M00527.
Step 3: L-Aspartate 4-semialdehyde <=> L-Homoserine. L-Homoserine + NAD+ <=> L-Aspartate 4-semialdehyde + NADH + H+ (R01773, EC 1.1.1.3). Catalysed by bifunctional aspartokinase / homoserine dehydrogenase 1: thrA. Alternatively: L-Homoserine + NADP+ <=> L-Aspartate 4-semialdehyde + NADPH + H+ (R01775, EC 1.1.1.3). Catalysed by bifunctional aspartokinase / homoserine dehydrogenase 1: thrA.
Step 4: L-Homoserine <=> O-Phospho-L-homoserine. ATP + L-Homoserine <=> ADP + O-Phospho-L-homoserine (R01771, EC 2.7.1.39). Catalysed by homoserine kinase: MUN68_009940.
Step 5: O-Phospho-L-homoserine <=> L-Threonine. O-Phospho-L-homoserine + H2O <=> L-Threonine + Orthophosphate (R01466, EC 4.2.3.1). Catalysed by threonine synthase: thrC (MUN68_009945).

Lycopene biosynthesis, geranylgeranyl-PP => lycopene (module M00097, complete in this genome):
Step 1: Geranylgeranyl diphosphate <=> Prephytoene diphosphate. 2 Geranylgeranyl diphosphate <=> Diphosphate + Prephytoene diphosphate (R02065, EC 2.5.1.32). Catalysed by 15-cis-phytoene synthase: MUN68_004595.
Step 2: Prephytoene diphosphate <=> 15-cis-Phytoene. Prephytoene diphosphate <=> Diphosphate + 15-cis-Phytoene (R04218, EC 2.5.1.32). Catalysed by 15-cis-phytoene synthase: MUN68_004595.
Step 3: 15-cis-Phytoene <=> 15,9'-dicis-Phytofluene. Reaction R09653. No gene is listed for this step.
Step 4: 15,9'-dicis-Phytofluene <=> 9,15,9'-tricis-zeta-Carotene. Reaction R09654. No gene is listed for this step.
Step 5: 9,15,9'-tricis-zeta-Carotene <=> 9,9'-dicis-zeta-Carotene. Reaction R09655. No gene is listed for this step.
Step 6: 9,9'-dicis-zeta-Carotene <=> 7,9,9'-tricis-Neurosporene. Reaction R09656. No gene is listed for this step.
Step 7: 7,9,9'-tricis-Neurosporene <=> 7,9,7',9'-tetracis-Lycopene. Reaction R09658. No gene is listed for this step.
Step 8: 7,9,7',9'-tetracis-Lycopene <=> Lycopene. Reaction R07512. No gene is listed for this step.
Step 9: From the product of step 2: 15-cis-Phytoene <=> all-trans-Phytofluene. 15-cis-Phytoene + Acceptor <=> all-trans-Phytofluene + Reduced acceptor (R09692, EC 1.3.99.28, 1.3.99.29, 1.3.99.31). Catalysed by phytoene desaturase: crtI (MUN68_004600).
Step 10: all-trans-Phytofluene <=> all-trans-zeta-Carotene. all-trans-Phytofluene + Acceptor <=> all-trans-zeta-Carotene + Reduced acceptor (R04787, EC 1.3.99.28, 1.3.99.29, 1.3.99.31). Catalysed by phytoene desaturase: crtI.
Step 11: all-trans-zeta-Carotene <=> all-trans-Neurosporene. all-trans-zeta-Carotene + Reduced acceptor + Oxygen <=> all-trans-Neurosporene + 2 H2O + Acceptor (R04798, EC 1.3.99.26, 1.3.99.28, 1.3.99.31). Catalysed by phytoene desaturase: crtI.
Step 12: all-trans-Neurosporene <=> Lycopene. all-trans-Neurosporene + Reduced acceptor + Oxygen <=> Lycopene + Acceptor + 2 H2O (R04800, EC 1.3.99.26, 1.3.99.31). Catalysed by phytoene desaturase: crtI.

Guanine ribonucleotide biosynthesis, IMP => GDP,GTP (module M00050, complete in this genome):
Step 1: IMP <=> Xanthosine 5'-phosphate. IMP + NAD+ + H2O <=> Xanthosine 5'-phosphate + NADH + H+ (R01130, EC 1.1.1.205). Catalysed by IMP dehydrogenase: guaB (MUN68_004045).
Step 2: Xanthosine 5'-phosphate <=> GMP. ATP + Xanthosine 5'-phosphate + Ammonia <=> AMP + Diphosphate + GMP (R01230, EC 6.3.5.2). Catalysed by GMP synthase (glutamine-hydrolysing): guaA (MUN68_003045). Alternatively: ATP + Xanthosine 5'-phosphate + L-Glutamine + H2O <=> AMP + Diphosphate + GMP + L-Glutamate (R01231, EC 6.3.5.2). Catalysed by GMP synthase (glutamine-hydrolysing): guaA.
Step 3: GMP <=> GDP. ATP + GMP <=> ADP + GDP (R00332, EC 2.7.4.8). Catalysed by guanylate kinase: gmk (MUN68_015765).
Step 4: GDP <=> GTP. ATP + GDP <=> ADP + GTP (R00330, EC 2.7.4.6). Catalysed by nucleoside-diphosphate kinase: MUN68_011690.

Pyrimidine ribonucleotide biosynthesis, UMP => UDP/UTP,CDP/CTP (module M00052, complete in this genome):
Step 1: UMP <=> UDP. ATP + UMP <=> ADP + UDP (R00158, EC 2.7.4.22). Catalysed by uridylate kinase: pyrH (MUN68_000485).
Step 2: UDP <=> UTP. ATP + UDP <=> ADP + UTP (R00156, EC 2.7.4.6). Catalysed by nucleoside-diphosphate kinase: MUN68_011690.
Step 3: UTP <=> CTP. ATP + UTP + Ammonia <=> ADP + Orthophosphate + CTP (R00571, EC 6.3.4.2). Catalysed by CTP synthase: MUN68_003065. Alternatively: ATP + UTP + L-Glutamine + H2O <=> ADP + Orthophosphate + CTP + L-Glutamate (R00573, EC 6.3.4.2). Catalysed by CTP synthase: MUN68_003065.
Step 4: CTP <=> CDP. ATP + CDP <=> ADP + CTP (R00570, EC 2.7.4.6). Catalysed by nucleoside-diphosphate kinase: MUN68_011690.

Pentose phosphate pathway, non-oxidative phase, fructose-6P => ribose-5P (module M00007, complete in this genome):
Step 1: D-Fructose 6-phosphate + D-Glyceraldehyde 3-phosphate <=> D-Erythrose 4-phosphate + D-Xylulose 5-phosphate (R01067, EC 2.2.1.1). Catalysed by transketolase: MUN68_004640, MUN68_004645.
Step 2: D-Erythrose 4-phosphate + D-Fructose 6-phosphate <=> Sedoheptulose 7-phosphate + D-Glyceraldehyde 3-phosphate. Sedoheptulose 7-phosphate + D-Glyceraldehyde 3-phosphate <=> D-Erythrose 4-phosphate + D-Fructose 6-phosphate (R08575, EC 2.2.1.2). Catalysed by transaldolase: fsa (MUN68_010330).
Step 3: Sedoheptulose 7-phosphate + D-Glyceraldehyde 3-phosphate <=> D-Ribose 5-phosphate + D-Xylulose 5-phosphate (R01641, EC 2.2.1.1). Catalysed by transketolase: MUN68_004640, MUN68_004645.
Step 4: D-Xylulose 5-phosphate <=> D-Ribulose 5-phosphate. D-Ribulose 5-phosphate <=> D-Xylulose 5-phosphate (R01529, EC 5.1.3.1). Catalysed by ribulose-phosphate 3-epimerase: rpe (MUN68_013730).
Step 5: D-Ribulose 5-phosphate <=> D-Ribose 5-phosphate. D-Ribose 5-phosphate <=> D-Ribulose 5-phosphate (R01056, EC 5.3.1.6). Catalysed by ribose 5-phosphate isomerase B: rpiB (MUN68_016695).

Coenzyme A biosynthesis, pantothenate => CoA (module M00120, complete in this genome):
Step 1: Pantothenate <=> D-4'-Phosphopantothenate. ATP + Pantothenate <=> ADP + D-4'-Phosphopantothenate (R03018, EC 2.7.1.33). Catalysed by type III pantothenate kinase: MUN68_014095.
Step 2: D-4'-Phosphopantothenate <=> (R)-4'-Phosphopantothenoyl-L-cysteine. CTP + D-4'-Phosphopantothenate + L-Cysteine <=> CMP + Diphosphate + (R)-4'-Phosphopantothenoyl-L-cysteine (R04231, EC 6.3.2.5). Catalysed by phosphopantothenoylcysteine decarboxylase / phosphopantothenate---cysteine ligase: coaBC (MUN68_010585).
Step 3: (R)-4'-Phosphopantothenoyl-L-cysteine <=> Pantetheine 4'-phosphate. (R)-4'-Phosphopantothenoyl-L-cysteine <=> Pantetheine 4'-phosphate + CO2 (R03269, EC 4.1.1.36). Catalysed by phosphopantothenoylcysteine decarboxylase / phosphopantothenate---cysteine ligase: coaBC.
Step 4: Pantetheine 4'-phosphate <=> Dephospho-CoA. ATP + Pantetheine 4'-phosphate <=> Diphosphate + Dephospho-CoA (R03035, EC 2.7.7.3). Catalysed by pantetheine-phosphate adenylyltransferase: coaD (MUN68_012925).
Step 5: Dephospho-CoA <=> CoA. ATP + Dephospho-CoA <=> ADP + CoA (R00130, EC 2.7.1.24). Catalysed by dephospho-CoA kinase: coaE (MUN68_010540).

Biotin biosynthesis, pimeloyl-ACP/CoA => biotin (module M00123, complete in this genome):
Step 1: Pimeloyl-[acyl-carrier protein] <=> 8-Amino-7-oxononanoate. Pimeloyl-[acyl-carrier protein] + L-Alanine <=> 8-Amino-7-oxononanoate + Acyl-carrier protein + CO2 (R10124, EC 2.3.1.47). Catalysed by 8-amino-7-oxononanoate synthase: MUN68_015625.
Step 2: New starting compound: Pimeloyl-CoA <=> 8-Amino-7-oxononanoate. Pimeloyl-CoA + L-Alanine <=> 8-Amino-7-oxononanoate + CoA + CO2 (R03210, EC 2.3.1.47). Catalysed by 8-amino-7-oxononanoate synthase: MUN68_015625.
Step 3: 8-Amino-7-oxononanoate <=> 7,8-Diaminononanoate. S-Adenosyl-L-methionine + 8-Amino-7-oxononanoate <=> S-Adenosyl-4-methylthio-2-oxobutanoate + 7,8-Diaminononanoate (R03231, EC 2.6.1.62). Catalysed by adenosylmethionine---8-amino-7-oxononanoate aminotransferase: bioA (MUN68_015640).
Step 4: 7,8-Diaminononanoate <=> Dethiobiotin. ATP + 7,8-Diaminononanoate + CO2 <=> ADP + Orthophosphate + Dethiobiotin (R03182, EC 6.3.3.3). Catalysed by dethiobiotin synthetase: bioD (MUN68_015635).
Step 5: Dethiobiotin <=> Biotin. Dethiobiotin + Sulfur donor + 2 S-Adenosyl-L-methionine + 2 e- + 2 H+ <=> Biotin + 2 L-Methionine + 2 5'-Deoxyadenosine (R01078, EC 2.8.1.6). Catalysed by biotin synthase: bioB (MUN68_015665).

Adenine ribonucleotide biosynthesis, IMP => ADP,ATP (module M00049, complete in this genome):
Step 1: IMP <=> N6-(1,2-Dicarboxyethyl)-AMP. GTP + IMP + L-Aspartate <=> GDP + Orthophosphate + N6-(1,2-Dicarboxyethyl)-AMP (R01135, EC 6.3.4.4). Catalysed by adenylosuccinate synthase: MUN68_011795.
Step 2: N6-(1,2-Dicarboxyethyl)-AMP <=> AMP. N6-(1,2-Dicarboxyethyl)-AMP <=> Fumarate + AMP (R01083, EC 4.3.2.2). Catalysed by adenylosuccinate lyase: purB.
Step 3: AMP <=> ADP. ATP + AMP <=> 2 ADP (R00127, EC 2.7.4.3). Catalysed by adenylate kinase: MUN68_012995.
Step 4: ADP <=> ATP. ATP + NDP <=> ADP + Nucleoside triphosphate (R00331, EC 2.7.4.6). Catalysed by nucleoside-diphosphate kinase: MUN68_011690.

CMP-KDO biosynthesis, ribulose-5P => CMP-KDO (module M00063, complete in this genome):
Step 1: D-Ribulose 5-phosphate <=> D-Arabinose 5-phosphate. D-Arabinose 5-phosphate <=> D-Ribulose 5-phosphate (R01530, EC 5.3.1.13). Catalysed by arabinose-5-phosphate isomerase: MUN68_003455.
Step 2: D-Arabinose 5-phosphate <=> 3-Deoxy-D-manno-octulosonate 8-phosphate. 3-Deoxy-D-manno-octulosonate 8-phosphate + Orthophosphate <=> Phosphoenolpyruvate + D-Arabinose 5-phosphate + H2O (R03254, EC 2.5.1.55). Catalysed by 2-dehydro-3-deoxyphosphooctonate aldolase (KDO 8-P synthase): kdsA (MUN68_012315).
Step 3: 3-Deoxy-D-manno-octulosonate 8-phosphate <=> 3-Deoxy-D-manno-octulosonate. 3-Deoxy-D-manno-octulosonate 8-phosphate + H2O <=> 3-Deoxy-D-manno-octulosonate + Orthophosphate (R03350, EC 3.1.3.45). Catalysed by 3-deoxy-D-manno-octulosonate 8-phosphate phosphatase (KDO 8-P phosphatase): MUN68_004905.
Step 4: 3-Deoxy-D-manno-octulosonate <=> CMP-3-deoxy-D-manno-octulosonate. CTP + 3-Deoxy-D-manno-octulosonate <=> Diphosphate + CMP-3-deoxy-D-manno-octulosonate (R03351, EC 2.7.7.38). Catalysed by 3-deoxy-manno-octulosonate cytidylyltransferase (CMP-KDO synthetase): kdsB (MUN68_006185).

Histidine degradation, histidine => N-formiminoglutamate => glutamate (module M00045, complete in this genome):
Step 1: L-Histidine <=> Urocanate. L-Histidine <=> Urocanate + Ammonia (R01168, EC 4.3.1.3). Catalysed by histidine ammonia-lyase: hutH (MUN68_009920).
Step 2: Urocanate <=> 4-Imidazolone-5-propanoate. 4-Imidazolone-5-propanoate <=> Urocanate + H2O (R02914, EC 4.2.1.49). Catalysed by urocanate hydratase: MUN68_001620.
Step 3: 4-Imidazolone-5-propanoate <=> N-Formimino-L-glutamate. 4-Imidazolone-5-propanoate + H2O <=> N-Formimino-L-glutamate (R02288, EC 3.5.2.7). Catalysed by imidazolonepropionase: hutI (MUN68_007380).
Step 4: N-Formimino-L-glutamate <=> N-Formyl-L-glutamate. Reaction R02286. No gene is listed for this step.
Step 5: N-Formyl-L-glutamate <=> L-Glutamate. Reaction R00525. No gene is listed for this step.
- Alternative to steps 4-5: N-Formimino-L-glutamate <=> L-Glutamate. N-Formimino-L-glutamate + H2O <=> L-Glutamate + Formamide (R02285, EC 3.5.3.8). Catalysed by formiminoglutamase: MUN68_007390.

Glycine cleavage system (module M00621, complete in this genome):
Step 1: Glycine + Lipoylprotein <=> [Protein]-S8-aminomethyldihydrolipoyllysine + CO2 (R03425, EC 1.4.4.2). Catalysed by glycine cleavage system P protein (glycine dehydrogenase): gcvP (MUN68_013060).
Step 2: [Protein]-S8-aminomethyldihydrolipoyllysine + Tetrahydrofolate <=> Dihydrolipoylprotein + 5,10-Methylenetetrahydrofolate + Ammonia (R04125, EC 2.1.2.10). Catalysed by glycine cleavage system T protein (aminomethyltransferase): gcvT (MUN68_005780).
Step 3: Dihydrolipoylprotein <=> Lipoylprotein. Dihydrolipoylprotein + NAD+ <=> Lipoylprotein + NADH + H+ (R03815, EC 1.8.1.4). Catalysed by dihydrolipoyl dehydrogenase: lpdA.
Step 4: From the substrate of step 2: Glycine + Tetrahydrofolate <=> Ammonia + 5,10-Methylenetetrahydrofolate. Glycine + Tetrahydrofolate + NAD+ <=> 5,10-Methylenetetrahydrofolate + Ammonia + CO2 + NADH + H+ (R01221, EC 1.4.1.27). Catalysed by glycine cleavage system P protein (glycine dehydrogenase): gcvP; dihydrolipoyl dehydrogenase: lpdA; glycine cleavage system T protein (aminomethyltransferase): gcvT; glycine cleavage system H protein: gcvH (MUN68_000795).

Leucine biosynthesis, 2-oxoisovalerate => 2-oxoisocaproate (module M00432, complete in this genome):
Step 1: 3-Methyl-2-oxobutanoic acid + Acetyl-CoA <=> alpha-Isopropylmalate. alpha-Isopropylmalate + CoA <=> Acetyl-CoA + 3-Methyl-2-oxobutanoic acid + H2O (R01213, EC 2.3.3.13). Catalysed by 2-isopropylmalate synthase: MUN68_001325.
Step 2: alpha-Isopropylmalate => (2R,3S)-3-Isopropylmalate. alpha-Isopropylmalate <=> 2-Isopropylmaleate + H2O (R03968, EC 4.2.1.33). Catalysed by 3-isopropylmalate/(R)-2-methylmalate dehydratase large subunit: leuC (MUN68_001320); 3-isopropylmalate/(R)-2-methylmalate dehydratase small subunit: leuD (MUN68_001315). Then: (2R,3S)-3-Isopropylmalate <=> 2-Isopropylmaleate + H2O (R04001, EC 4.2.1.33). Catalysed by 3-isopropylmalate/(R)-2-methylmalate dehydratase large subunit: leuC; 3-isopropylmalate/(R)-2-methylmalate dehydratase small subunit: leuD.
Step 3: (2R,3S)-3-Isopropylmalate <=> 4-Methyl-2-oxopentanoate. (2R,3S)-3-Isopropylmalate + NAD+ <=> (2S)-2-Isopropyl-3-oxosuccinate + NADH + H+ (R04426, EC 1.1.1.85). Catalysed by 3-isopropylmalate dehydrogenase: leuB (MUN68_001310). Then: 4-Methyl-2-oxopentanoate + CO2 <=> (2S)-2-Isopropyl-3-oxosuccinate (R01652). Non-enzymatic.

Fatty acid biosynthesis, initiation (module M00082, complete in this genome):
Step 1: Acetyl-CoA <=> Malonyl-CoA. ATP + Acetyl-CoA + HCO3- <=> ADP + Orthophosphate + Malonyl-CoA (R00742, EC 6.4.1.2). Catalysed by acetyl-CoA carboxylase, biotin carboxylase subunit: accC (MUN68_017050); acetyl-CoA carboxylase carboxyl transferase subunit alpha: MUN68_004665; acetyl-CoA carboxylase carboxyl transferase subunit beta: accD (MUN68_013675); acetyl-CoA carboxylase biotin carboxyl carrier protein: accB (MUN68_017045).
Step 2: Malonyl-CoA <=> Malonyl-[acyl-carrier protein]. Malonyl-CoA + Acyl-carrier protein <=> CoA + Malonyl-[acyl-carrier protein] (R01626, EC 2.3.1.39). Catalysed by [acyl-carrier-protein] S-malonyltransferase: fabD (MUN68_001110).
Step 3: From the substrate of step 1: Acetyl-CoA <=> Acetyl-[acyl-carrier protein]. Reaction R01624. No gene is listed for this step.
Step 4: Acetyl-[acyl-carrier protein] + Malonyl-[acyl-carrier protein] <=> Acetoacetyl-[acp]. Reaction R04355 (MUN68_017105, fabF), as in step 1 of module M00083.
- Alternative to steps 3-4: Acetyl-CoA + Malonyl-[acyl-carrier protein] <=> Acetoacetyl-[acp]. Acetyl-CoA + Malonyl-[acyl-carrier protein] <=> Acetoacetyl-[acp] + CoA + CO2 (R10707, EC 2.3.1.180). Catalysed by 3-oxoacyl-[acyl-carrier-protein] synthase III: MUN68_012865, MUN68_013065, MUN68_017040.

dTDP-L-Rha biosynthesis, Glc-1P => dTDP-L-Rha (module M00793, complete in this genome):
Step 1: D-Glucose 1-phosphate <=> dTDP-glucose. dTTP + D-Glucose 1-phosphate <=> Diphosphate + dTDP-glucose (R02328, EC 2.7.7.24). Catalysed by glucose-1-phosphate thymidylyltransferase: rfbA (MUN68_013845), MUN68_016300.
Step 2: dTDP-glucose <=> dTDP-4-oxo-6-deoxy-D-glucose. dTDP-glucose <=> dTDP-4-oxo-6-deoxy-D-glucose + H2O (R06513, EC 4.2.1.46). Catalysed by dTDP-glucose 4,6-dehydratase: rfbB (MUN68_013850), MUN68_016430.
Step 3: dTDP-4-oxo-6-deoxy-D-glucose <=> dTDP-4-dehydro-beta-L-rhamnose (R06514, EC 5.1.3.13). Catalysed by dTDP-4-dehydrorhamnose 3,5-epimerase: rfbC (MUN68_016530).
Step 4: dTDP-4-dehydro-beta-L-rhamnose <=> dTDP-L-rhamnose. dTDP-L-rhamnose + NADP+ <=> dTDP-4-dehydro-beta-L-rhamnose + NADPH + H+ (R02777, EC 1.1.1.133). Catalysed by dTDP-4-dehydrorhamnose reductase: rfbD (MUN68_016525).

Lipoic acid biosynthesis, plants and bacteria, octanoyl-ACP => dihydrolipoyl-E2/H (module M00881, complete in this genome):
Step 1: Octanoyl-[acp] <=> [Lipoyl-carrier protein E2]-N6-octanoyl-L-lysine. Octanoyl-[acp] + Lipoyl-carrier protein E2 <=> [Lipoyl-carrier protein E2]-N6-octanoyl-L-lysine + Acyl-carrier protein (R12427, EC 2.3.1.181). Catalysed by lipoyl(octanoyl) transferase: lipB (MUN68_013310).
Step 2: [Lipoyl-carrier protein E2]-N6-octanoyl-L-lysine <=> Enzyme N6-(dihydrolipoyl)lysine. [Lipoyl-carrier protein E2]-N6-octanoyl-L-lysine + [Fe-S] cluster scaffold protein carrying a [4Fe-4S]2+ cluster + 2 S-Adenosyl-L-methionine + 2 Reduced [2Fe-2S] ferredoxin + 8 H+ <=> Enzyme N6-(dihydrolipoyl)lysine + [Fe-S] cluster scaffold protein + 2 Hydrogen sulfide + 4 Fe2+ + 2 L-Methionine + 2 5'-Deoxyadenosine + 2 Oxidized [2Fe-2S] ferredoxin (R12423, EC 2.8.1.8). Catalysed by lipoyl synthase: lipA (MUN68_001790).
Step 3: From the substrate of step 1: Octanoyl-[acp] <=> [Glycine cleavage system H]-N6-octanoyl-L-lysine. Octanoyl-[acp] + Glycine cleavage system H <=> [Glycine cleavage system H]-N6-octanoyl-L-lysine + Acyl-carrier protein (R12428, EC 2.3.1.181). Catalysed by lipoyl(octanoyl) transferase: lipB.
Step 4: [Glycine cleavage system H]-N6-octanoyl-L-lysine <=> Dihydrolipoylprotein. [Glycine cleavage system H]-N6-octanoyl-L-lysine + [Fe-S] cluster scaffold protein carrying a [4Fe-4S]2+ cluster + 2 S-Adenosyl-L-methionine + 2 Reduced [2Fe-2S] ferredoxin + 8 H+ <=> Dihydrolipoylprotein + [Fe-S] cluster scaffold protein + 2 Hydrogen sulfide + 4 Fe2+ + 2 L-Methionine + 2 5'-Deoxyadenosine + 2 Oxidized [2Fe-2S] ferredoxin (R12424, EC 2.8.1.8). Catalysed by lipoyl synthase: lipA.

Proline metabolism (module M00972, complete in this genome):
Step 1: L-Ornithine <=> L-Glutamate 5-semialdehyde. L-Ornithine + 2-Oxoglutarate <=> L-Glutamate 5-semialdehyde + L-Glutamate (R00667, EC 2.6.1.13). Catalysed by ornithine--oxo-acid transaminase: rocD (MUN68_005850).
Step 2: L-Glutamate 5-semialdehyde <=> (S)-1-Pyrroline-5-carboxylate. L-Glutamate 5-semialdehyde <=> (S)-1-Pyrroline-5-carboxylate + H2O (R03314). Non-enzymatic.
Step 3: (S)-1-Pyrroline-5-carboxylate <=> L-Proline. L-Proline + NAD+ <=> (S)-1-Pyrroline-5-carboxylate + NADH + H+ (R01248, EC 1.5.1.2). Catalysed by pyrroline-5-carboxylate reductase: proC (MUN68_013070). Alternatively: L-Proline + NADP+ <=> (S)-1-Pyrroline-5-carboxylate + NADPH + H+ (R01251, EC 1.5.1.2). Catalysed by pyrroline-5-carboxylate reductase: proC.
Step 4: L-Proline <=> (S)-1-Pyrroline-5-carboxylate. L-Proline + Quinone <=> (S)-1-Pyrroline-5-carboxylate + Hydroquinone (R01253, EC 1.5.5.2). Catalysed by proline dehydrogenase: MUN68_006220.

Guanine ribonucleotide degradation, GMP => Urate (module M00959, complete in this genome):
Step 1: GMP <=> Guanosine. GMP + H2O <=> Guanosine + Orthophosphate (R01227, EC 3.1.3.5). Catalysed by 5'-nucleotidase: MUN68_010615; 5'/3'-nucleotidase: surE (MUN68_014020).
Step 2: Guanosine <=> Guanine. Guanosine + Orthophosphate <=> Guanine + alpha-D-Ribose 1-phosphate (R02147, EC 2.4.2.1). Catalysed by purine-nucleoside phosphorylase: MUN68_014225; purine-nucleoside phosphorylase: deoD (MUN68_010425).
Step 3: Guanine <=> Xanthine. Guanine + H2O <=> Xanthine + Ammonia (R01676, EC 3.5.4.3). Catalysed by guanine deaminase: MUN68_014150.
Step 4: Xanthine <=> Urate. Xanthine + NAD+ + H2O <=> Urate + NADH + H+ (R02103, EC 1.17.1.4). Catalysed by xanthine dehydrogenase small subunit: MUN68_014155; xanthine dehydrogenase large subunit: MUN68_014160.

UDP-GalNAcA biosynthesis, UDP-GlcNAc => UDP-GalNAcA (module M01036, complete in this genome):
Step 1: UDP-N-acetyl-alpha-D-glucosamine <=> UDP-N-acetyl-2-amino-2-deoxy-D-glucuronate. UDP-N-acetyl-alpha-D-glucosamine + 2 NAD+ + H2O <=> UDP-N-acetyl-2-amino-2-deoxy-D-glucuronate + 2 NADH + 2 H+ (R00421, EC 1.1.1.136). Catalysed by UDP-N-acetyl-D-glucosamine/UDP-N-acetyl-D-galactosamine dehydrogenase: MUN68_003225.
Step 2: UDP-N-acetyl-2-amino-2-deoxy-D-glucuronate <=> UDP-N-acetyl-D-galactosaminuronic acid (R08706, EC 5.1.3.45). Catalysed by UDP-N-acetylglucosamine/UDP-N-acetyl-alpha-D-glucosaminouronate 4-epimerase: MUN68_003230.
Step 3: From the substrate of step 1: UDP-N-acetyl-alpha-D-glucosamine <=> UDP-N-acetyl-D-galactosamine (R00418, EC 5.1.3.7). Catalysed by UDP-N-acetylglucosamine/UDP-N-acetyl-alpha-D-glucosaminouronate 4-epimerase: MUN68_003230.
Step 4: UDP-N-acetyl-D-galactosamine <=> UDP-N-acetyl-D-galactosaminuronic acid. UDP-N-acetyl-D-galactosamine + 2 NAD+ + H2O <=> UDP-N-acetyl-D-galactosaminuronic acid + 2 NADH + 2 H+ (R06894, EC 1.1.1.-). Catalysed by UDP-N-acetyl-D-glucosamine/UDP-N-acetyl-D-galactosamine dehydrogenase: MUN68_003225.

Zeaxanthin biosynthesis, lycopene => beta-carotene => zeaxanthin (module M01045, complete in this genome):
Step 1: Lycopene <=> gamma-Carotene (R05341, EC 5.5.1.19). Catalysed by lycopene beta-cyclase: MUN68_004585.
Step 2: gamma-Carotene <=> beta-Carotene (R03824, EC 5.5.1.19). Catalysed by lycopene beta-cyclase: MUN68_004585.
Step 3: beta-Carotene => beta-Cryptoxanthin. beta-Carotene + 2 Reduced ferredoxin + H+ + Oxygen <=> beta-Cryptoxanthin + 2 Oxidized ferredoxin + H2O (R07558, EC 1.14.15.24). Catalysed by beta-carotene 3-hydroxylase: MUN68_004590.
Step 4: beta-Cryptoxanthin => Zeaxanthin. beta-Cryptoxanthin + 2 Reduced ferredoxin + H+ + Oxygen <=> Zeaxanthin + 2 Oxidized ferredoxin + H2O (R07559, EC 1.14.15.24). Catalysed by beta-carotene 3-hydroxylase: MUN68_004590.

Serine biosynthesis, glycerate-3P => serine (module M00020, complete in this genome):
Step 1: 3-Phospho-D-glycerate <=> 3-Phosphonooxypyruvate. 3-Phospho-D-glycerate + NAD+ <=> 3-Phosphonooxypyruvate + NADH + H+ (R01513, EC 1.1.1.95). Catalysed by D-3-phosphoglycerate dehydrogenase / 2-oxoglutarate reductase: MUN68_000110, MUN68_007245.
Step 2: 3-Phosphonooxypyruvate <=> O-Phospho-L-serine. O-Phospho-L-serine + 2-Oxoglutarate <=> 3-Phosphonooxypyruvate + L-Glutamate (R04173, EC 2.6.1.52). Catalysed by phosphoserine aminotransferase: serC (MUN68_007240).
Step 3: O-Phospho-L-serine <=> L-Serine. O-Phospho-L-serine + H2O <=> L-Serine + Orthophosphate (R00582, EC 3.1.3.3). Catalysed by phosphoserine phosphatase: serB (MUN68_012720).

C10-C20 isoprenoid biosynthesis, bacteria (module M00364, complete in this genome):
Step 1: Dimethylallyl diphosphate + Isopentenyl diphosphate <=> Geranyl diphosphate. Dimethylallyl diphosphate + Isopentenyl diphosphate <=> Diphosphate + Geranyl diphosphate (R01658, EC 2.5.1.1). Catalysed by geranylgeranyl diphosphate synthase, type II: MUN68_000255.
Step 2: Geranyl diphosphate + Isopentenyl diphosphate <=> trans,trans-Farnesyl diphosphate. Geranyl diphosphate + Isopentenyl diphosphate <=> Diphosphate + trans,trans-Farnesyl diphosphate (R02003, EC 2.5.1.10). Catalysed by geranylgeranyl diphosphate synthase, type II: MUN68_000255.
Step 3: trans,trans-Farnesyl diphosphate + Isopentenyl diphosphate <=> Geranylgeranyl diphosphate. trans,trans-Farnesyl diphosphate + Isopentenyl diphosphate <=> Diphosphate + Geranylgeranyl diphosphate (R02061, EC 2.5.1.29). Catalysed by geranylgeranyl diphosphate synthase, type II: MUN68_000255.

Phosphatidylethanolamine (PE) biosynthesis, PA => PS => PE (module M00093, complete in this genome):
Step 1: Phosphatidate <=> CDP-diacylglycerol. CTP + Phosphatidate <=> Diphosphate + CDP-diacylglycerol (R01799, EC 2.7.7.41). Catalysed by phosphatidate cytidylyltransferase: MUN68_002570.
Step 2: CDP-diacylglycerol <=> Phosphatidylserine. CDP-diacylglycerol + L-Serine <=> CMP + Phosphatidylserine (R01800, EC 2.7.8.8). Catalysed by CDP-diacylglycerol---serine O-phosphatidyltransferase: MUN68_003430.
Step 3: Phosphatidylserine <=> Phosphatidylethanolamine. Phosphatidylserine <=> Phosphatidylethanolamine + CO2 (R02055, EC 4.1.1.65). Catalysed by phosphatidylserine decarboxylase: MUN68_002565.

Glycogen biosynthesis, glucose-1P => glycogen/starch (module M00854, complete in this genome):
Step 1: D-Glucose 1-phosphate <=> UDP-glucose. Reaction R00289. No gene is listed for this step.
Step 2: UDP-glucose <=> Amylose. Reaction R00292. No gene is listed for this step.
Step 3: From the substrate of step 1: D-Glucose 1-phosphate <=> ADP-glucose. ATP + D-Glucose 1-phosphate <=> Diphosphate + ADP-glucose (R00948, EC 2.7.7.27). Catalysed by glucose-1-phosphate adenylyltransferase: MUN68_005970.
Step 4: ADP-glucose <=> Amylose. ADP-glucose + Amylose <=> ADP + Amylose (R02421, EC 2.4.1.21). Catalysed by starch synthase: MUN68_005965, MUN68_015585.
Step 5: Amylose <=> Starch (R02110, EC 2.4.1.18). Catalysed by 1,4-alpha-glucan branching enzyme: glgB (MUN68_005975).

GDP-Man biosynthesis, Fru-6P => GDP-Man (module M01000, complete in this genome):
Step 1: D-Fructose 6-phosphate <=> D-Mannose 6-phosphate. D-Mannose 6-phosphate <=> D-Fructose 6-phosphate (R00772, EC 5.3.1.8). Catalysed by mannose-6-phosphate isomerase: MUN68_011940.
Step 2: D-Mannose 6-phosphate <=> D-Mannose 1-phosphate (R01818, EC 5.4.2.8). Catalysed by phosphomannomutase: glmM (MUN68_008130).
Step 3: D-Mannose 1-phosphate <=> GDP-mannose. GTP + D-Mannose 1-phosphate <=> Diphosphate + GDP-mannose (R00885, EC 2.7.7.13). Catalysed by mannose-1-phosphate guanylyltransferase: MUN68_013110.

Cysteine biosynthesis, homocysteine + serine => cysteine (module M00338, complete in this genome):
Step 1: L-Serine + L-Homocysteine <=> L-Cystathionine. L-Serine + L-Homocysteine <=> L-Cystathionine + H2O (R01290, EC 4.2.1.22). Catalysed by cystathionine beta-synthase: MUN68_007315, MUN68_012135.
Step 2: L-Cystathionine <=> L-Cysteine. L-Cystathionine + H2O <=> L-Cysteine + Ammonia + 2-Oxobutanoate (R01001, EC 4.4.1.1). Catalysed by cystathionine gamma-lyase: MUN68_004935.

Tetrahydrofolate biosynthesis, GTP => THF (module M00126, partly present):
Step 1: GTP <=> Formamidopyrimidine nucleoside triphosphate. GTP + H2O <=> Formamidopyrimidine nucleoside triphosphate (R00428, EC 3.5.4.16). Catalysed by GTP cyclohydrolase IA: folE (MUN68_002790), folE (MUN68_007285).
Step 2: Formamidopyrimidine nucleoside triphosphate <=> 2,5-Diaminopyrimidine nucleoside triphosphate. Formamidopyrimidine nucleoside triphosphate + H2O <=> 2,5-Diaminopyrimidine nucleoside triphosphate + Formate (R05046, EC 3.5.4.16). Catalysed by GTP cyclohydrolase IA: folE.
Step 3: 2,5-Diaminopyrimidine nucleoside triphosphate <=> 2,5-Diamino-6-(5'-triphosphoryl-3',4'-trihydroxy-2'-oxopentyl)-amino-4-oxopyrimidine (R05048, EC 3.5.4.16). Catalysed by GTP cyclohydrolase IA: folE.
Step 4: 2,5-Diamino-6-(5'-triphosphoryl-3',4'-trihydroxy-2'-oxopentyl)-amino-4-oxopyrimidine <=> 7,8-Dihydroneopterin 3'-triphosphate. 7,8-Dihydroneopterin 3'-triphosphate + H2O <=> 2,5-Diamino-6-(5'-triphosphoryl-3',4'-trihydroxy-2'-oxopentyl)-amino-4-oxopyrimidine (R04639, EC 3.5.4.16). Catalysed by GTP cyclohydrolase IA: folE.
Step 5: 7,8-Dihydroneopterin 3'-triphosphate <=> Dihydroneopterin phosphate. Reaction R04638. No gene is listed for this step.
Step 6: Dihydroneopterin phosphate <=> 7,8-Dihydroneopterin. Reaction R04621. No gene is listed for this step.
Step 7: 7,8-Dihydroneopterin <=> 6-(Hydroxymethyl)-7,8-dihydropterin. 7,8-Dihydroneopterin <=> Glycolaldehyde + 6-(Hydroxymethyl)-7,8-dihydropterin (R03504, EC 4.1.2.25). Catalysed by 7,8-dihydroneopterin aldolase/epimerase/oxygenase: folB (MUN68_016650).
Step 8: 6-(Hydroxymethyl)-7,8-dihydropterin <=> 6-Hydroxymethyl-7,8-dihydropterin diphosphate. Reaction R03503. No gene is listed for this step.
